Transport reactions in Homo sapiens (part 7 of 21)
Subsystem of blankName (saracardoso/Metabolic_Models), a genome-scale metabolic model of Homo sapiens. It holds 4034 reactions and 586 genes.

- sarcosine [cytosol] <=> sarcosine [mitochondria]. MAR08731, no gene assigned.
- sarcosine [cytosol] => sarcosine [peroxisome]. MAR03850, no gene assigned. Closed in the default model.
- H+ [cytosol] + ornithine [mitochondria] => H+ [mitochondria] + ornithine [cytosol]. MAR05105, encoded by SLC25A15 or SLC25A2. PMID 14598172, 8132483. Closed in the default model.
- citrulline [cytosol] + ornithine [mitochondria] => citrulline [mitochondria] + ornithine [cytosol]. Mitochondrial Carrier (Mc) Tcdb:2.A.29.19.1, encoded by SLC25A2. PMID 14770309, 14770310. Closed in the default model.
- homoserine [cytosol] + ornithine [extracellular] => homoserine [extracellular] + ornithine [cytosol]. MAR05953, encoded by SLC7A9 and SLC7A6 and SLC3A1. PMID 14770309, 14770310.
- phenylalanine [cytosol] + H+ [inner mitochondria] => H+ [mitochondria] + phenylalanine [mitochondria]. MAR05115, no gene assigned.
- phenylalanine [mitochondria] + H+ [inner mitochondria] => H+ [mitochondria] + phenylalanine [cytosol]. MAR05116, no gene assigned. Closed in the default model.
- phenylalanine [cytosol] + kynurenine [extracellular] => kynurenine [cytosol] + phenylalanine [extracellular]. Transport of L-Kynurenine, encoded by SLC7A8. Closed in the default model.
- isoleucine [cytosol] + H+ [inner mitochondria] => H+ [mitochondria] + isoleucine [mitochondria]. MAR05107, no gene assigned. Closed in the default model.
- isoleucine [cytosol] <=> isoleucine [mitochondria]. Transport of Isoleucine, Mitochondrial (EC 1.1.1.42), no gene assigned. PMID 11004451.
- histidine [cytosol] + H+ [inner mitochondria] => H+ [mitochondria] + histidine [mitochondria]. MAR06325, encoded by SLC25A2. Closed in the default model.
- histidine [mitochondria] + H+ [inner mitochondria] => H+ [mitochondria] + histidine [cytosol]. MAR06326, encoded by SLC25A2. PMID 14598172, 8132483. Closed in the default model.
- chloride [extracellular] + histidine [extracellular] + 2 Na+ [extracellular] => chloride [cytosol] + histidine [cytosol] + 2 Na+ [cytosol]. MAR09593, encoded by SLC6A9 or SLC6A14. Closed in the default model.
- glutamine [extracellular] + H+ [cytosol] + Na+ [extracellular] => glutamine [cytosol] + H+ [extracellular] + Na+ [cytosol]. MAR06380, encoded by SLC38A5 or SLC38A1 or SLC38A2 or SLC38A4 or SLC6A14. PMID 12845534. Closed in the default model.
- D-serine [cytosol] + glutamine [extracellular] => D-serine [extracellular] + glutamine [cytosol]. MAR08733, encoded by SLC7A10 and SLC3A2. Closed in the default model.
- D-serine [extracellular] => D-serine [cytosol]. MAR09191, encoded by SLC7A10 and SLC3A2. Closed in the default model.
- D-serine [cytosol] + glycine [extracellular] => D-serine [extracellular] + glycine [cytosol]. MAR08734, encoded by SLC7A10 and SLC3A2. Closed in the default model.
- chloride [extracellular] + glutamine [extracellular] + 2 Na+ [extracellular] => chloride [cytosol] + glutamine [cytosol] + 2 Na+ [cytosol]. Transport of L-Glutamine by Atb0 Transporter, encoded by SLC6A14. PMID 18195088. Closed in the default model.
- chloride [extracellular] + glutamine [extracellular] + Na+ [extracellular] => chloride [cytosol] + glutamine [cytosol] + Na+ [cytosol]. Glutamine Transport by B0At3, encoded by CLTRN and SLC6A18. Closed in the default model.
- glycine [extracellular] + H+ [cytosol] + Na+ [extracellular] => glycine [cytosol] + H+ [extracellular] + Na+ [cytosol]. MAR09606, encoded by SLC38A5.
- chloride [extracellular] + glycine [extracellular] + Na+ [extracellular] => chloride [cytosol] + glycine [cytosol] + Na+ [cytosol]. MAR09616, encoded by SLC6A5 or SLC6A9. Closed in the default model.
- putrescine [extracellular] => putrescine [cytosol]. Diffusion of Putriscine into the Endothelial Cells, no gene assigned. PMID 9505881, 11564949. Closed in the default model.
- putrescine [cytosol] => putrescine [mitochondria]. MAR04959, no gene assigned. PMID 1526979. Closed in the default model.
- alanine [extracellular] + Na+ [extracellular] + trans-4-hydroxy-L-proline [cytosol] => alanine [cytosol] + Na+ [cytosol] + trans-4-hydroxy-L-proline [extracellular]. Transport of Hydroxy-Proline, encoded by SLC1A4. PMID 14502423, 17475673.
- chloride [extracellular] + 2 Na+ [extracellular] + trans-4-hydroxy-L-proline [extracellular] => chloride [cytosol] + 2 Na+ [cytosol] + trans-4-hydroxy-L-proline [cytosol]. Transport of L-Oh-Proline by the Apical Imino Amino Acid Transporters in Kidney And Intestine, encoded by CLTRN and SLC6A20. PMID 19657969, 15632147, 18195088, 18400692, 19184091. Closed in the default model.
- trans-4-hydroxy-L-proline [extracellular] <=> trans-4-hydroxy-L-proline [mitochondria]. Transport of Trans-4-Hydroxy-L-Proline, no gene assigned.
- alanine [extracellular] + chloride [extracellular] + Na+ [extracellular] => alanine [cytosol] + chloride [cytosol] + Na+ [cytosol]. Alanine Transport by B0At3, encoded by CLTRN and SLC6A18. Closed in the default model.
- beta-alanine [extracellular] + chloride [extracellular] + 2 Na+ [extracellular] => beta-alanine [cytosol] + chloride [cytosol] + 2 Na+ [cytosol]. MAR09601, encoded by SLC6A6 or SLC6A9 or SLC6A14. Closed in the default model.
- ATP [cytosol] + 3 beta-alanine [cytosol] + H2O [cytosol] => ADP [cytosol] + 3 beta-alanine [extracellular] + H+ [cytosol] + Pi [cytosol]. MAR07736, encoded by SLC32A1.
- beta-alanine [extracellular] => beta-alanine [cytosol]. MAR04952, no gene assigned. PMID 10721894, 11787643, 12269802, 12504794, 16955229, 17401668, 18599538, 3132542, 487087, 551321, 6418146, 7731061, 8010975, 8382624, 8654117, 8899554, 911815, 917262. Closed in the default model.
- beta-alanine [cytosol] => beta-alanine [mitochondria]. MAR04953, no gene assigned. PMID 10721894, 11787643, 12269802, 12504794, 16955229, 17401668, 18599538, 3132542, 487087, 551321, 6418146, 7731061, 8010975, 8382624, 8654117, 8899554, 911815, 917262. Closed in the default model.
- ATP [cytosol] + beta-alanine [cytosol] + H2O [cytosol] => ADP [cytosol] + beta-alanine [extracellular] + H+ [cytosol] + Pi [cytosol]. B-Alanine Secretion via Secretory Vesicle (ATP Driven) (EC 2.3.1.65), encoded by SLC32A1. PMID 12750892, 15383652. Closed in the default model.
- beta-alanine [extracellular] + 2 chloride [extracellular] + 3 Na+ [extracellular] => beta-alanine [cytosol] + 2 chloride [cytosol] + 3 Na+ [cytosol]. MAR09602, encoded by SLC6A12. Closed in the default model.
- beta-alanine [extracellular] + H+ [extracellular] => beta-alanine [cytosol] + H+ [cytosol]. Transport of Beta Alanine by Pat1 in Renal And Intestinal Cells, encoded by SLC36A1. PMID 17123464, 18400692, 11390972, 15345686, 18195088. Closed in the default model.
- betaine [extracellular] + 2 chloride [extracellular] + 3 Na+ [extracellular] => betaine [cytosol] + 2 chloride [cytosol] + 3 Na+ [cytosol]. MAR09603, encoded by SLC6A12. Closed in the default model.
- 4-aminobutyrate [extracellular] + 2 chloride [extracellular] + 3 Na+ [extracellular] => 4-aminobutyrate [cytosol] + 2 chloride [cytosol] + 3 Na+ [cytosol]. MAR09604, encoded by SLC6A12. Closed in the default model.
- 3 4-aminobutyrate [cytosol] + ATP [cytosol] + H2O [cytosol] => 3 4-aminobutyrate [extracellular] + ADP [cytosol] + H+ [cytosol] + Pi [cytosol]. MAR07738, encoded by SLC32A1.
- 4-aminobutyrate [extracellular] + 2 Na+ [extracellular] => 4-aminobutyrate [cytosol] + 2 Na+ [cytosol]. MAR04691, encoded by SLC6A13 or SLC6A12 or SLC6A11 or SLC6A1. Closed in the default model.
- 4-aminobutyrate [cytosol] <=> 4-aminobutyrate [mitochondria]. MAR04692, no gene assigned.
- 4-aminobutyrate [cytosol] + ATP [cytosol] + H2O [cytosol] => 4-aminobutyrate [extracellular] + ADP [cytosol] + H+ [cytosol] + Pi [cytosol]. GABA Secretion via Secretory Vesicle (ATP Driven), encoded by SLC32A1. PMID 12750892, 15383652. Closed in the default model.
- 4-aminobutyrate [extracellular] + H+ [extracellular] => 4-aminobutyrate [cytosol] + H+ [cytosol]. MAR08354, encoded by SLC36A1. Closed in the default model.
- 4-aminobutyrate [extracellular] + chloride [extracellular] + 2 Na+ [extracellular] => 4-aminobutyrate [cytosol] + chloride [cytosol] + 2 Na+ [cytosol]. MAR09613, encoded by SLC6A13 or SLC6A11 or SLC6A1. Closed in the default model.
- 4-aminobutyrate [extracellular] + chloride [extracellular] + Na+ [extracellular] => 4-aminobutyrate [cytosol] + chloride [cytosol] + Na+ [cytosol]. GABA Transport by Bgt, encoded by SLC6A12. Closed in the default model.
- chloride [extracellular] + choline [extracellular] + Na+ [extracellular] => chloride [cytosol] + choline [cytosol] + Na+ [cytosol]. MAR09620, encoded by SLC5A7. Closed in the default model.
- choline [cytosol] <=> choline [extracellular]. MAR04954, encoded by SLC44A1 or SLC22A2 or SLC44A2 or SLC44A5 or SLC44A3 or SLC22A1 or SLC22A5 or SLC44A4. PMID 16636297, 18632827, 8707261.
- choline [extracellular] + Na+ [extracellular] => choline [cytosol] + Na+ [cytosol]. MAR07734, encoded by SLC5A7. Closed in the default model.
- choline [cytosol] => choline [mitochondria]. MAR08657, no gene assigned. Closed in the default model.
- choline [cytosol] => choline [nucleus]. MAR08361, no gene assigned. Closed in the default model.
- choline [cytosol] => choline [Golgi apparatus]. MAR08524, no gene assigned. Closed in the default model.
- choline [cytosol] => choline [endoplasmic reticulum]. MAR08526, no gene assigned. Closed in the default model.
- 2 chloride [extracellular] + H2O [cytosol] => 2 chloride [cytosol] + H2O [extracellular]. Chloride Transport via Hydroxide Antiport (2:1) (EC 2.7.3.2), encoded by SLC26A6. PMID 12759755.
- chloride [extracellular] + Na+ [extracellular] + taurine [extracellular] => chloride [cytosol] + Na+ [cytosol] + taurine [cytosol]. Neurotransmitter:Sodium Symporter (Nss) Tcdb:2.A.22.3.3 (EC 2.3.1.86), encoded by SLC6A6. PMID 12719981.
- taurine [cytosol] <=> taurine [peroxisome]. MAR04986, encoded by SLC6A6.
- Na+ [cytosol] + taurine [cytosol] <=> Na+ [peroxisome] + taurine [peroxisome]. MAR05452, encoded by SLC6A6.
- taurine [cytosol] => taurine [extracellular]. Secretion of Taurine, no gene assigned. PMID 14992263.
- 2 Na+ [extracellular] + taurine [extracellular] => 2 Na+ [cytosol] + taurine [cytosol]. MAR05451, encoded by SLC6A6.
- H+ [extracellular] + taurine [extracellular] => H+ [cytosol] + taurine [cytosol]. Transport of Taurine by Pat1, encoded by SLC36A1. PMID 19074966, 18195088, 18400692, 15345686, 17123464, 11416204. Closed in the default model.
- chloride [extracellular] + 2 Na+ [extracellular] + guanidinoacetate [extracellular] => chloride [cytosol] + guanidinoacetate [cytosol] + 2 Na+ [cytosol]. Transport of Guanidinoacetic Acid, no gene assigned. Closed in the default model.
- guanidinoacetate [extracellular] <=> guanidinoacetate [cytosol]. Transport of Guanidinoacetic Acid, no gene assigned.
- chloride [extracellular] + 2 Na+ [extracellular] + 3-ureidopropionate [extracellular] => 3-ureidopropionate [cytosol] + chloride [cytosol] + 2 Na+ [cytosol]. Transport of 3-Ureidopropionate, no gene assigned. Closed in the default model.
- chloride [extracellular] + L-carnitine [extracellular] + 2 Na+ [extracellular] => chloride [cytosol] + L-carnitine [cytosol] + 2 Na+ [cytosol]. Carnitine Transport by Atb0, encoded by SLC6A14. Closed in the default model.
- L-carnitine [cytosol] => L-carnitine [extracellular]. MAR08676, encoded by SLC22A4 or SLC22A5. Closed in the default model.
- L-carnitine [extracellular] + Na+ [extracellular] => L-carnitine [cytosol] + Na+ [cytosol]. MAR08677, encoded by SLC22A16 or SLC22A15 or SLC22A5. Closed in the default model.
- butyryl-CoA [mitochondria] + L-carnitine [cytosol] <=> butyryl-CoA [cytosol] + L-carnitine [mitochondria]. MAR00158, encoded by ELOVL5 or AGPAT4 or PNPLA3 or TAFAZZIN or LPCAT3 or LPGAT1 or MBOAT7 or ESCO1 or MBOAT2 or EGFR or OXSM or AGPAT3 or SLC33A1 or ELOVL6 or ESCO2 or LPCAT4 or HYAL3 or ELOVL2. PMID 14598172, 6361812, 8132483.
- butyryl-CoA [cytosol] => butyryl-CoA [mitochondria]. MAR00157, no gene assigned. Closed in the default model.
- L-carnitine [mitochondria] + palmitolate [cytosol] => L-carnitine [cytosol] + palmitolate [mitochondria]. Transport of Hexadecenoate (N-C16:1) via Carnitine Antiport, Mitochondrial (EC 2.7.1.91), no gene assigned. PMID 22041191. Closed in the default model.
- L-carnitine [cytosol] => L-carnitine [mitochondria]. MAR02590, encoded by SLC25A20 or SLC22A5. PMID 10460205, 1296165, 16288981, 17466261, 2199597, 6219439, 6361812, 8353366. Closed in the default model.
- L-carnitine [cytosol] => L-carnitine [peroxisome]. MAR03026, encoded by SLC22A5. PMID 10460205, 1296165, 16288981, 17466261, 2199597, 6219439, 6361812, 8353366. Closed in the default model.
- L-carnitine [cytosol] + L-palmitoylcarnitine [peroxisome] <=> L-carnitine [peroxisome] + L-palmitoylcarnitine [cytosol]. Facilitated Diffusion, no gene assigned. PMID 14598172, 1735445, 18406340, 1988962, 2351134, 2355017, 6361812, 7892212, 8132483.
- butyryl-CoA + L-carnitine <=> CoA + O-butanoylcarnitine in the peroxisome. Esterification of Butyrylcoa to Butyrylcarnitine for Transport, encoded by CROT. PMID 11356164, 15492013.
- O-butanoylcarnitine [peroxisome] <=> O-butanoylcarnitine [cytosol]. Transport of Bytyrylcarnitine from Peroxisomes, encoded by SLC25A20. PMID 11257506.
- O-butanoylcarnitine [cytosol] <=> O-butanoylcarnitine [mitochondria]. Transport of Bytyrylcarnitine into Mitochondrial Matrix, encoded by SLC25A20. PMID 11257506.
- O-butanoylcarnitine [extracellular] <=> O-butanoylcarnitine [cytosol]. Transport of Butyryl Carnitine, no gene assigned.
- hexanoyl-CoA + L-carnitine <=> CoA + Hexanoyl Carnitine in the peroxisome. Esterification of Of Hexanoylcoa for Transport into Cytosol, encoded by CROT. PMID 15492013.
- Hexanoyl Carnitine [peroxisome] <=> Hexanoyl Carnitine [cytosol]. Transport of Hexanoylcarnitine into Cytosol, encoded by SLC25A20. PMID 11257506.
- Hexanoyl Carnitine [extracellular] <=> Hexanoyl Carnitine [cytosol]. Transport of Hexanoyl Carnitine, no gene assigned.
- L-palmitoylcarnitine [cytosol] + Na+ [cytosol] => Na+ [extracellular] + L-palmitoylcarnitine [extracellular]. Transport of L-Palmitoylcarnitine, encoded by SLC22A5.
- L-palmitoylcarnitine [extracellular] => L-palmitoylcarnitine [cytosol]. Transport of L-Palmitoylcarnitine, no gene assigned. Closed in the default model.
- L-carnitine [cytosol] => L-carnitine [endoplasmic reticulum]. MAR02777, encoded by SLC22A5. PMID 10460205, 1296165, 16288981, 17466261, 2199597, 6219439, 6361812, 8353366. Closed in the default model.
- arachidonate [cytosol] + L-carnitine [endoplasmic reticulum] => arachidonate [endoplasmic reticulum] + L-carnitine [cytosol]. Utilized Transport, no gene assigned. PMID 17466261. Closed in the default model.
- H+ [extracellular] + L-carnitine [cytosol] => H+ [cytosol] + L-carnitine [extracellular]. L-Carnitine Outward Transport (H+ Antiport), encoded by SLC22A4. PMID 12883891. Closed in the default model.
- L-carnitine [extracellular] + palmitolate [cytosol] <=> L-carnitine [cytosol] + palmitolate [extracellular]. Transport of Hexadecenoate (N-C16:1) via Carnitine Antiport (EC 2.7.8.27), no gene assigned. PMID 22041191.
- L-carnitine [cytosol] + linoleic-carnitine [peroxisome] => L-carnitine [peroxisome] + linoleic-carnitine [cytosol]. Facilitated Diffusion, no gene assigned. PMID 14598172, 1735445, 18406340, 1988962, 2351134, 2355017, 6361812, 7892212, 8132483.
- linoleic-carnitine [cytosol] + Na+ [cytosol] => Na+ [extracellular] + linoleic-carnitine [extracellular]. Transport of Linoleyl Carnitine, Sodium Symport (EC 3.1.1.4), no gene assigned. Closed in the default model.
- linoleic-carnitine [cytosol] <=> linoleic-carnitine [extracellular]. Transport of Linoleyl Carnitine, Diffusion, no gene assigned.
- linoleic-carnitine [extracellular] => linoleic-carnitine [cytosol]. Transport of Linoleyl Carnitine, no gene assigned. Closed in the default model.
- L-carnitine [cytosol] + arachidonyl-carnitine [peroxisome] => arachidonyl-carnitine [cytosol] + L-carnitine [peroxisome]. Facilitated Diffusion, no gene assigned. PMID 14598172, 1735445, 18406340, 1988962, 2351134, 2355017, 6361812, 7892212, 8132483.
- L-carnitine [endoplasmic reticulum] + palmitate [cytosol] <=> L-carnitine [cytosol] + palmitate [endoplasmic reticulum]. Utilized Transport, no gene assigned. PMID 17466261.
- L-carnitine [endoplasmic reticulum] + stearidonic acid [cytosol] <=> L-carnitine [cytosol] + stearidonic acid [endoplasmic reticulum]. Utilized Transport, no gene assigned. PMID 17466261.
- gamma-linolenate [endoplasmic reticulum] + L-carnitine [cytosol] => gamma-linolenate [cytosol] + L-carnitine [endoplasmic reticulum]. Utilized Transport, no gene assigned. PMID 17466261. Closed in the default model.
- ATP [cytosol] + gamma-linolenate [cytosol] + H2O [cytosol] => ADP [cytosol] + gamma-linolenate [extracellular] + H+ [cytosol] + Pi [cytosol]. MAR00403, encoded by ABCA1. PMID 16858612.
- 0.0001 (10Z)-heptadecenoic acid + 0.0023 (11Z,14Z)-eicosadienoic acid + 0.0003 (11Z,14Z,17Z)-eicosatrienoic acid + 0.0002 (13Z)-eicosenoic acid + 0.003 (13Z)-octadecenoic acid + 0.0001 (13Z,16Z)-docosadienoic acid + 0.0001 (4Z,7Z,10Z,13Z,16Z)-DPA + 0.0001 (6Z,9Z)-octadecadienoic acid + 0.0001 (6Z,9Z,12Z,15Z,18Z)-TPA + 0.0001 (6Z,9Z,12Z,15Z,18Z,21Z)-THA + 0.0001 (7Z)-octadecenoic acid + 0.0004 (7Z)-tetradecenoic acid + 0.0023 (9E)-tetradecenoic acid + 0.0001 (9Z,12Z,15Z,18Z)-TTA + 0.0001 (9Z,12Z,15Z,18Z,21Z)-TPA + 0.0001 10,13,16,19-docosatetraenoic acid + 0.0001 10,13,16-docosatriynoic acid + 0.0001 12,15,18,21-tetracosatetraenoic acid + 0.0001 13,16,19-docosatrienoic acid + 0.0045 7-palmitoleic acid + 0.0002 8,11-eicosadienoic acid + 0.001 9-eicosenoic acid + 0.0037 9-heptadecylenic acid + 0.0008 adrenic acid + 0.0051 arachidonate + 0.0002 behenic acid + 0.0001 cerotic acid + 0.0001 cis-cetoleic acid + 0.0002 cis-erucic acid + 0.0046 cis-gondoic acid + 0.0204 cis-vaccenic acid + 0.0012 DHA + 0.0021 dihomo-gamma-linolenate + 0.0009 DPA + 0.0009 eicosanoate + 0.0001 elaidate + 0.0009 EPA + 0.0005 gamma-linolenate + 0.0001 henicosanoic acid + 0.0061 lauric acid + 0.0001 lignocerate + 0.1573 linoleate + 0.0073 linolenate + 0.0001 margaric acid + 0.0001 mead acid + 0.035 myristic acid + 0.0001 nervonic acid + 0.0001 nonadecylic acid + 0.383 oleate + 0.0004 omega-3-arachidonic acid + 0.2478 palmitate + 0.0395 palmitolate + 0.0039 pentadecylic acid + 0.0001 physeteric acid + 0.0613 stearate + 0.0001 stearidonic acid + 0.0001 tricosanoic acid + 0.0001 tridecylic acid + 0.0001 ximenic acid => NEFA blood pool out in the extracellular. MAR00016, no gene assigned. Closed in the default model.
- gamma-linolenate [extracellular] => gamma-linolenate [cytosol]. MAR00400, encoded by SLC27A6 or FABP3 or SLC27A1 or CD36 or SLC27A3 or FABP2 or FABP1 or FABP7 or FABP5 or SLC27A4 or FABP6 or FABP4 or FABP12 or FABP9. PMID 12883891, 12856180, 11023036, 1554704, 18021224, 4553030, 793184, 8725559, 8781017, 12739169. Closed in the default model.
- L-carnitine [endoplasmic reticulum] + oleate [cytosol] => L-carnitine [cytosol] + oleate [endoplasmic reticulum]. Utilized Transport, no gene assigned. PMID 17466261. Closed in the default model.
- L-carnitine [cytosol] + linolenate [endoplasmic reticulum] => L-carnitine [endoplasmic reticulum] + linolenate [cytosol]. Utilized Transport, no gene assigned. PMID 17466261. Closed in the default model.
- L-carnitine [endoplasmic reticulum] + linoleate [cytosol] => L-carnitine [cytosol] + linoleate [endoplasmic reticulum]. Utilized Transport, no gene assigned. PMID 17466261. Closed in the default model.
- dihomo-gamma-linolenate [endoplasmic reticulum] + L-carnitine [cytosol] => dihomo-gamma-linolenate [cytosol] + L-carnitine [endoplasmic reticulum]. Utilized Transport, no gene assigned. PMID 17466261. Closed in the default model.
- ATP [cytosol] + dihomo-gamma-linolenate [cytosol] + H2O [cytosol] => ADP [cytosol] + dihomo-gamma-linolenate [extracellular] + H+ [cytosol] + Pi [cytosol]. MAR00407, encoded by ABCA1. PMID 16858612. Closed in the default model.
- dihomo-gamma-linolenate [extracellular] => dihomo-gamma-linolenate [cytosol]. MAR00404, encoded by SLC27A6 or FABP3 or SLC27A1 or CD36 or SLC27A3 or FABP2 or FABP1 or FABP7 or FABP5 or SLC27A4 or FABP6 or FABP4 or FABP12 or FABP9. PMID 12856180, 12883891, 11023036, 1554704, 18021224, 4553030, 793184, 8725559, 8781017, 12739169.
- L-carnitine [endoplasmic reticulum] + palmitolate [cytosol] => L-carnitine [cytosol] + palmitolate [endoplasmic reticulum]. Utilized Transport, no gene assigned. PMID 17466261. Closed in the default model.
- ATP [cytosol] + H2O [cytosol] + linolenate [cytosol] => ADP [cytosol] + H+ [cytosol] + linolenate [extracellular] + Pi [cytosol]. MAR00351, encoded by ABCA1. PMID 16858612. Closed in the default model.
- linolenate [extracellular] => linolenate [cytosol]. MAR00348, encoded by SLC27A6 or FABP3 or SLC27A1 or CD36 or SLC27A3 or FABP2 or FABP1 or FABP7 or FABP5 or SLC27A4 or FABP6 or FABP4 or FABP12 or FABP9. PMID 12883891, 12856180, 11023036, 1554704, 18021224, 4553030, 793184, 8725559, 8781017, 12739169.
- palmitate [endoplasmic reticulum] => palmitate [cytosol]. Palmitate Er Export, no gene assigned. Closed in the default model.
- ATP [cytosol] + H2O [cytosol] + palmitate [cytosol] => ADP [cytosol] + H+ [cytosol] + palmitate [extracellular] + Pi [cytosol]. MAR00224, encoded by ABCA1. PMID 16858612. Closed in the default model.
- palmitate [extracellular] => palmitate [cytosol]. MAR00216, encoded by SLC27A6 or FABP3 or SLC27A1 or CD36 or SLC27A3 or FABP2 or FABP1 or FABP7 or FABP5 or SLC27A4 or FABP6 or FABP4 or FABP12 or FABP9. PMID 12883891, 12856180, 11023036, 1554704, 18021224, 4553030, 793184, 8725559, 8781017, 12739169. Closed in the default model.
- ATP [cytosol] + H2O [cytosol] + palmitate [cytosol] => ADP [cytosol] + H+ [cytosol] + palmitate [peroxisome] + Pi [cytosol]. ATP-Binding Cassette (ABC) Tcdb:3.A.1.203.3, encoded by ABCD1. PMID 18619829.
- palmitate [peroxisome] => palmitate [cytosol]. MAR09678, no gene assigned.
- Na+ [extracellular] + palmitate [extracellular] => Na+ [cytosol] + palmitate [cytosol]. MAR08939 (EC 6.2.1.-), encoded by SLC27A6 or SLC27A1 or SLC27A3 or SLC27A4. Closed in the default model.
- ATP [cytosol] + CoA [cytosol] + palmitate [extracellular] => AMP [cytosol] + palmitoyl-CoA [cytosol] + PPi [cytosol]. Transport of Hexadecanoate, encoded by SLC27A4. PMID 10518211, 20086080, 12856180, 26635907. Closed in the default model.
- ATP [cytosol] + H2O [cytosol] + palmitoyl-CoA [cytosol] => ADP [cytosol] + H+ [cytosol] + palmitoyl-CoA [peroxisome] + Pi [cytosol]. MAR03011, encoded by IDH3G or PDZD4 or ABCD1 or SLC6A8 or PNCK or DUSP9 or SSR4 or SRPK3 or BCAP31 or PLXNB3 or L1CAM. PMID 18619829. Closed in the default model.
- palmitoyl-CoA [cytosol] => palmitoyl-CoA [peroxisome]. Fatty Acid Intracellular Transport, no gene assigned. Closed in the default model.
- 2 palmitoyl-CoA [cytosol] => 2 palmitoyl-CoA [endoplasmic reticulum]. Transport of Palmitoyl Coenzyme A, encoded by FABP1. PMID 9555061, 18511927, 9054409, 9082452, 19019918. Closed in the default model.
- palmitolate [extracellular] => palmitolate [cytosol]. MAR00225, encoded by SLC27A6 or FABP3 or SLC27A1 or CD36 or SLC27A3 or FABP2 or FABP1 or FABP7 or FABP5 or SLC27A4 or FABP6 or FABP4 or FABP12 or FABP9. PMID 12856180, 12883891, 11023036, 1554704, 18021224, 4553030, 793184, 8725559, 8781017, 12739169. Closed in the default model.
- ATP [cytosol] + H2O [cytosol] + palmitolate [cytosol] => ADP [cytosol] + H+ [cytosol] + palmitolate [extracellular] + Pi [cytosol]. MAR00231, encoded by ABCA1. PMID 16858612. Closed in the default model.
- L-cysteate [cytosol] => L-cysteate [mitochondria]. Transport of L-Cysteate, Diffusion, no gene assigned. Closed in the default model.
- ATP [cytosol] + H2O [cytosol] + prostaglandin E1 [cytosol] => ADP [cytosol] + H+ [cytosol] + Pi [cytosol] + prostaglandin E1 [extracellular]. MAR08934, encoded by ABCC4. Closed in the default model.
- glutathionyl-leukotriene C4 [cytosol] + HCO3- [cytosol] + prostaglandin E1 [extracellular] => glutathionyl-leukotriene C4 [extracellular] + HCO3- [extracellular] + prostaglandin E1 [cytosol]. MAR06190, encoded by SLCO1B1. PMID 14579113, 11076396. Closed in the default model.
- HCO3- [cytosol] + prostaglandin E1 [extracellular] + S-glutathionyl-ethacrynic acid [cytosol] => HCO3- [extracellular] + prostaglandin E1 [cytosol] + S-glutathionyl-ethacrynic acid [extracellular]. MAR06192, encoded by SLCO1B1. PMID 14579113, 11076396. Closed in the default model.
- prostaglandin E1 [extracellular] => prostaglandin E1 [cytosol]. MAR06268, encoded by SLCO2A1 or SLCO3A1. PMID 12883891, 12856180, 11023036, 1554704, 18021224, 4553030, 793184, 8725559, 8781017, 12739169. Closed in the default model.
- HCO3- [cytosol] + prostaglandin E1 [extracellular] => HCO3- [extracellular] + prostaglandin E1 [cytosol]. MAR08933, encoded by SLCO2A1. Closed in the default model.
- prostaglandin D2 [cytosol] <=> prostaglandin D2 [endoplasmic reticulum]. MAR01331, no gene assigned.
- prostaglandin A2 [cytosol] => prostaglandin A2 [extracellular]. MAR06260, no gene assigned. PMID 12883891, 12856180, 11023036, 1554704, 18021224, 4553030, 793184, 8725559, 8781017, 12739169. Closed in the default model.
- glutathionyl-leukotriene C4 [cytosol] + HCO3- [cytosol] + prostaglandin A2 [extracellular] => glutathionyl-leukotriene C4 [extracellular] + HCO3- [extracellular] + prostaglandin A2 [cytosol]. MAR06166, encoded by SLCO1B1. PMID 14579113, 11076396. Closed in the default model.
- L-lactate [extracellular] + prostaglandin A2 [cytosol] => L-lactate [cytosol] + prostaglandin A2 [extracellular]. Transport of Prostaglandin A2, Lactate Antiport, no gene assigned. PMID 11997326. Closed in the default model.
- L-lactate [cytosol] + retinoate [extracellular] => L-lactate [extracellular] + retinoate [cytosol]. MAR06049, encoded by SLC16A8 or SLC16A6 or SLC16A7 or SLC16A3 or SLC16A1 or SLC16A4 or SLC16A5. PMID 12739169. Closed in the default model.
- (R)-3-hydroxybutanoate [cytosol] + L-lactate [extracellular] => (R)-3-hydroxybutanoate [extracellular] + L-lactate [cytosol]. MAR06050, encoded by SLC16A8 or SLC16A6 or SLC16A7 or SLC16A3 or SLC16A1 or SLC16A4 or SLC16A5. PMID 12739169. Closed in the default model.
- L-lactate [cytosol] + urate [extracellular] => L-lactate [extracellular] + urate [cytosol]. MAR09622, encoded by SLC22A12. Closed in the default model.
- L-lactate [extracellular] + Na+ [extracellular] => L-lactate [cytosol] + Na+ [cytosol]. MAR08515, encoded by SLC5A8.
- H+ [cytosol] + L-lactate [cytosol] <=> H+ [mitochondria] + L-lactate [mitochondria]. MAR05411, encoded by SLC16A1. PMID 12811560, 18305372.
- H+ [cytosol] + L-lactate [cytosol] <=> H+ [peroxisome] + L-lactate [peroxisome]. MAR03007, encoded by SLC16A1. PMID 12739169, 18305372.
- L-lactate [peroxisome] => L-lactate [cytosol]. Lactate Transport, no gene assigned. PMID 17173541.
- L-lactate [cytosol] => L-lactate [mitochondria]. Transport of L-Lactate via Diffusion, Mitochondrial (EC 2.3.1.21), encoded by AQP9. PMID 12096044, 16126913, 9733774. Closed in the default model.
- L-lactate [extracellular] + 15-Keto-Prostaglandin F2A [cytosol] <=> L-lactate [cytosol] + 15-Keto-Prostaglandin F2A [extracellular]. Transport of 15-Keto-Prostaglandin F2A, Lactate Antiport (EC 3.1.1.4), no gene assigned. PMID 11997326.
- L-lactate [extracellular] + prostaglandin J2 [cytosol] <=> L-lactate [cytosol] + prostaglandin J2 [extracellular]. Transport of Prostaglandin J2, Lactate Antiport, no gene assigned. PMID 11997326.
- 6-oxo-prostaglandin F1alpha [cytosol] + L-lactate [extracellular] <=> L-lactate [cytosol] + 6-oxo-prostaglandin F1alpha [extracellular]. Transport of 6-Oxo-Prostaglandin F1Alpha, Lactate Antiport, no gene assigned. PMID 11997326.
- 15-deoxy-PGD2 [cytosol] + L-lactate [extracellular] <=> L-lactate [cytosol] + 15-deoxy-PGD2 [extracellular]. Transport of 15-Deoxy-Pgd2, Antiport with Lactate, no gene assigned. PMID 11997326.
- L-lactate [extracellular] + prostaglandin E3 [cytosol] => L-lactate [cytosol] + prostaglandin E3 [extracellular]. Transport of Prostaglandin E3, Lactate Antiport, no gene assigned. PMID 11997326. Closed in the default model.
- glutathionyl-leukotriene C4 [cytosol] + HCO3- [cytosol] + prostaglandin E3 [extracellular] => glutathionyl-leukotriene C4 [extracellular] + HCO3- [extracellular] + prostaglandin E3 [cytosol]. MAR06193, encoded by SLCO1B1. PMID 14579113, 11076396. Closed in the default model.
- prostaglandin E3 [cytosol] => prostaglandin E3 [extracellular]. MAR06269, no gene assigned. PMID 12883891, 12856180, 11023036, 1554704, 18021224, 4553030, 793184, 8725559, 8781017, 12739169. Closed in the default model.
- HCO3- [cytosol] + prostaglandin E3 [extracellular] + S-glutathionyl-ethacrynic acid [cytosol] => HCO3- [extracellular] + prostaglandin E3 [cytosol] + S-glutathionyl-ethacrynic acid [extracellular]. MAR06195, encoded by SLCO1B1. PMID 14579113, 11076396. Closed in the default model.
- prostaglandin E3 [nucleus] <=> prostaglandin E3 [cytosol]. Transport of Prostaglandin E3, Intracellular, no gene assigned.
- GSH [cytosol] + HCO3- [cytosol] + prostaglandin E3 [extracellular] => GSH [extracellular] + HCO3- [extracellular] + prostaglandin E3 [cytosol]. MAR06234, encoded by SLCO2A1. PMID 11076394, 11076396, 14579113. Closed in the default model.
- ATP [cytosol] + H2O [cytosol] + urate [cytosol] => ADP [cytosol] + H+ [cytosol] + Pi [cytosol] + urate [extracellular]. MAR05446, encoded by ABCC4. PMID 16586096. Closed in the default model.
- urate [extracellular] => urate [cytosol]. MAR09198, encoded by SLC2A9. Closed in the default model.
- HCO3- [cytosol] + prostaglandin A2 [extracellular] + S-glutathionyl-2-4-dinitrobenzene [cytosol] => HCO3- [extracellular] + prostaglandin A2 [cytosol] + S-glutathionyl-2-4-dinitrobenzene [extracellular]. MAR06167, encoded by SLCO1B1. PMID 14579113, 11076396. Closed in the default model.
- HCO3- [cytosol] + prostaglandin A2 [extracellular] + S-glutathionyl-ethacrynic acid [cytosol] => HCO3- [extracellular] + prostaglandin A2 [cytosol] + S-glutathionyl-ethacrynic acid [extracellular]. MAR06168, encoded by SLCO1B1. PMID 14579113, 11076396. Closed in the default model.
- prostaglandin A1 [cytosol] => prostaglandin A1 [extracellular]. MAR06259, encoded by SLC22A10. PMID 12883891, 12856180, 11023036, 1554704, 18021224, 4553030, 793184, 8725559, 8781017, 12739169. Closed in the default model.
- glutathionyl-leukotriene C4 [cytosol] + HCO3- [cytosol] + prostaglandin A1 [extracellular] => glutathionyl-leukotriene C4 [extracellular] + HCO3- [extracellular] + prostaglandin A1 [cytosol]. MAR06163, encoded by SLCO1B1. PMID 14579113, 11076396. Closed in the default model.
- HCO3- [cytosol] + prostaglandin A1 [extracellular] + S-glutathionyl-2-4-dinitrobenzene [cytosol] => HCO3- [extracellular] + prostaglandin A1 [cytosol] + S-glutathionyl-2-4-dinitrobenzene [extracellular]. MAR06164, encoded by SLCO1B1. PMID 14579113, 11076396. Closed in the default model.
- HCO3- [cytosol] + prostaglandin A1 [extracellular] + S-glutathionyl-ethacrynic acid [cytosol] => HCO3- [extracellular] + prostaglandin A1 [cytosol] + S-glutathionyl-ethacrynic acid [extracellular]. MAR06165, encoded by SLCO1B1. PMID 14579113, 11076396. Closed in the default model.
- prostaglandin F1alpha [cytosol] => prostaglandin F1alpha [extracellular]. MAR06270, encoded by SLC22A10. PMID 12883891, 12856180, 11023036, 1554704, 18021224, 4553030, 793184, 8725559, 8781017, 12739169. Closed in the default model.
- glutathionyl-leukotriene C4 [cytosol] + HCO3- [cytosol] + prostaglandin F1alpha [extracellular] => glutathionyl-leukotriene C4 [extracellular] + HCO3- [extracellular] + prostaglandin F1alpha [cytosol]. MAR06196, encoded by SLCO1B1. PMID 14579113, 11076396. Closed in the default model.
- HCO3- [cytosol] + prostaglandin F1alpha [extracellular] + S-glutathionyl-ethacrynic acid [cytosol] => HCO3- [extracellular] + prostaglandin F1alpha [cytosol] + S-glutathionyl-ethacrynic acid [extracellular]. MAR06198, encoded by SLCO1B1. PMID 14579113, 11076396. Closed in the default model.
- GSH [cytosol] + HCO3- [cytosol] + prostaglandin F1alpha [extracellular] => GSH [extracellular] + HCO3- [extracellular] + prostaglandin F1alpha [cytosol]. MAR06235, encoded by SLCO2A1. PMID 11076394, 11076396, 14579113. Closed in the default model.
- LTD4 [cytosol] => LTD4 [extracellular]. MAR06251, no gene assigned. PMID 12883891, 12856180, 11023036, 1554704, 18021224, 4553030, 793184, 8725559, 8781017, 12739169. Closed in the default model.
- glutathionyl-leukotriene C4 [cytosol] + HCO3- [cytosol] + LTD4 [extracellular] => glutathionyl-leukotriene C4 [extracellular] + HCO3- [extracellular] + LTD4 [cytosol]. MAR06139, encoded by SLCO1B1. PMID 14579113, 11076396. Closed in the default model.
- LTD4 [cytosol] <=> LTD4 [endoplasmic reticulum]. MAR08553, no gene assigned.
- HCO3- [cytosol] + LTD4 [extracellular] + S-glutathionyl-ethacrynic acid [cytosol] => HCO3- [extracellular] + LTD4 [cytosol] + S-glutathionyl-ethacrynic acid [extracellular]. MAR06141, encoded by SLCO1B1. PMID 14579113, 11076396. Closed in the default model.
- GSH [cytosol] + HCO3- [cytosol] + LTD4 [extracellular] => GSH [extracellular] + HCO3- [extracellular] + LTD4 [cytosol]. MAR06219, encoded by SLCO2A1. PMID 11076394, 11076396, 14579113. Closed in the default model.
- dehydroepiandrosterone sulfate [extracellular] + HCO3- [cytosol] + S-glutathionyl-2-4-dinitrobenzene [cytosol] => dehydroepiandrosterone sulfate [cytosol] + HCO3- [extracellular] + S-glutathionyl-2-4-dinitrobenzene [extracellular]. MAR06134, encoded by SLCO1B1. PMID 14579113, 11076396. Closed in the default model.
- dehydroepiandrosterone sulfate [extracellular] => dehydroepiandrosterone sulfate [cytosol]. MAR06249, encoded by ABCC11 or SLCO2B1. PMID 12883891, 12856180, 11023036, 1554704, 18021224, 4553030, 793184, 8725559, 8781017, 12739169. Closed in the default model.
- dehydroepiandrosterone sulfate [extracellular] + HCO3- [cytosol] => dehydroepiandrosterone sulfate [cytosol] + HCO3- [extracellular]. MAR08847, encoded by SLCO1A2 or SLCO1B3 or SLCO1B1 or SLCO2B1. Closed in the default model.
- estrone 3-sulfate [extracellular] + glutathionyl-leukotriene C4 [cytosol] + HCO3- [cytosol] => estrone 3-sulfate [cytosol] + glutathionyl-leukotriene C4 [extracellular] + HCO3- [extracellular]. MAR06130, encoded by SLCO1B1. PMID 14579113, 11076396. Closed in the default model.
- estrone 3-sulfate [extracellular] + HCO3- [cytosol] + S-glutathionyl-2-4-dinitrobenzene [cytosol] => estrone 3-sulfate [cytosol] + HCO3- [extracellular] + S-glutathionyl-2-4-dinitrobenzene [extracellular]. MAR06131, encoded by SLCO1B1. PMID 14579113, 11076396. Closed in the default model.
- estrone 3-sulfate [extracellular] => estrone 3-sulfate [cytosol]. MAR06248, encoded by SLCO2B1. PMID 12883891, 12856180, 11023036, 1554704, 18021224, 4553030, 793184, 8725559, 8781017, 12739169. Closed in the default model.
- estrone 3-sulfate [extracellular] + 2 Na+ [extracellular] => estrone 3-sulfate [cytosol] + 2 Na+ [cytosol]. MAR07946, encoded by SLC10A1 or SLC10A2. Closed in the default model.
- ATP [cytosol] + estrone 3-sulfate [extracellular] + H2O [cytosol] => ADP [cytosol] + estrone 3-sulfate [cytosol] + H+ [cytosol] + Pi [cytosol]. Estrone-Sulphate Transport by ABCa8, encoded by ABCA8. Closed in the default model.
- malate [cytosol] + sulfite [mitochondria] => malate [mitochondria] + sulfite [cytosol]. MAR04868, encoded by SLC25A10. PMID 14598172, 10585886, 4424886, 4441366, 5099217, 8329439. Closed in the default model.
- Na+ [cytosol] + sulfite [cytosol] <=> Na+ [extracellular] + sulfite [extracellular]. MAR03951, no gene assigned.
- methylmalonate [cytosol] + sulfite [extracellular] => sulfite [cytosol] + methylmalonate [extracellular]. Transport of Methylmalonate, Antiport with Sulphite, no gene assigned. PMID 18213522. Closed in the default model.
- 2 ferricytochrome C [mitochondria] + H2O [cytosol] + sulfite [cytosol] => 2 ferrocytochrome C [mitochondria] + 2 H+ [cytosol] + sulfate [cytosol]. MAR04184 (EC 1.8.2.1), encoded by SUOX. PMID 17459792. Closed in the default model.
- succinate [cytosol] + sulfite [mitochondria] <=> succinate [mitochondria] + sulfite [cytosol]. MAR04864, encoded by SLC25A10. PMID 14598172, 10585886, 4424886, 4441366, 5099217, 8329439.
- malate [cytosol] + thiosulfate [mitochondria] => malate [mitochondria] + thiosulfate [cytosol]. MAR06522, encoded by SLC25A10. Closed in the default model.
- malate [extracellular] <=> malate [cytosol]. Transport of L-Malate, no gene assigned.
- Pi [mitochondria] + succinate [cytosol] => Pi [cytosol] + succinate [mitochondria]. MAR04862, encoded by SLC25A10. PMID 14598172, 10585886, 4424886, 4441366, 5099217, 8329439. Closed in the default model.
- succinate [cytosol] + sulfate [mitochondria] => succinate [mitochondria] + sulfate [cytosol]. MAR04863, encoded by SLC25A10. PMID 14598172, 10585886, 4424886, 4441366, 5099217, 8329439. Closed in the default model.
- succinate [cytosol] <=> succinate [peroxisome]. MAR06987, no gene assigned.
- propanoate [cytosol] => propanoate [mitochondria]. Propionate Transport, Diffusion, no gene assigned. PMID 8135845. Closed in the default model.
- (R)-3-hydroxybutanoate [cytosol] + propanoate [extracellular] => (R)-3-hydroxybutanoate [extracellular] + propanoate [cytosol]. MAR06045, encoded by SLC16A8 or SLC16A6 or SLC16A7 or SLC16A3 or SLC16A1 or SLC16A4 or SLC16A5. PMID 12739169. Closed in the default model.
- propanoate [extracellular] => propanoate [cytosol]. Propionate Transport, Diffusion, no gene assigned. PMID 8135845. Closed in the default model.
- Na+ [extracellular] + propanoate [extracellular] => Na+ [cytosol] + propanoate [cytosol]. Propionate Transport by Smct1, encoded by SLC5A8. Closed in the default model.